ModelinRefCondition_sqdg160_c (bgoli/cbmpy-dev): Cell Envelope Biosynthesis
Organism: an organism or community that the file does not name
70 reactions.
The model file names no subsystems; reactions are grouped by the subsystem or pathway that their identifiers have in BiGG, VMH, KEGG or MetaCyc, so a group may be only a fragment of its pathway.

1. glutamine-fructose-6-phosphate transaminase, EC 2.6.1.16
   L-Glutamine + D-Fructose 6-phosphate -> L-Glutamate + D-Glucosamine 6-phosphate  (cytosol)

2. phosphoglucosamine mutase, EC 5.4.2.10
   D-Glucosamine 1-phosphate <-> D-Glucosamine 6-phosphate  (cytosol)

3. glutamate racemase, EC 5.1.1.3
   D-Glutamate <-> L-Glutamate  (cytosol)

4. 3-oxoacyl-[acyl-carrier-protein] reductase (n-C4_0), EC 1.1.1.100
   H+ + NADPH + Acetoacetyl-ACP <-> (3R)-3-Hydroxyacyl-[acyl-carrier protein] + NADP+  (cytosol)

5. 3-hydroxyacyl-[acyl-carrier-protein] dehydratase (n-C4_0), EC 4.2.1.58
   (3R)-3-Hydroxyacyl-[acyl-carrier protein] -> H2O + But-2-enoyl-[acyl-carrier protein]  (cytosol)

6. enoyl-[acyl-carrier-protein] reductase (NADPH) (n-C4_0), EC 2.3.1.86
   H+ + But-2-enoyl-[acyl-carrier protein] + NADPH -> NADP+ + Butyryl-ACP (n-C4_0ACP)  (cytosol)

7. 3-oxoacyl-[acyl-carrier-protein] synthase (n-C6_0), EC 2.3.1.86
   H+ + Malonyl-[acyl-carrier protein] + Butyryl-ACP (n-C4_0ACP) -> CO2 + 3-Oxohexanoyl-[acyl-carrier protein] + acyl carrier protein  (cytosol)

8. 3-oxoacyl-[acyl-carrier-protein] reductase (n-C6_0), EC 1.1.1.100, 2.3.1.-, 2.3.1.85
   H+ + NADPH + 3-Oxohexanoyl-[acyl-carrier protein] <-> (R)-3-Hydroxyhexanoyl-[acyl-carrier protein] + NADP+  (cytosol)

9. 3-hydroxyacyl-[acyl-carrier-protein] dehydratase (n-C6_0), EC 2.3.1.-, 2.3.1.85, 2.3.1.86
   (R)-3-Hydroxyhexanoyl-[acyl-carrier protein] -> H2O + trans-Hex-2-enoyl-[acyl-carrier protein]  (cytosol)

10. enoyl-[acyl-carrier-protein] reductase (NADPH) (n-C6_0), EC 2.3.1.86
   H+ + trans-Hex-2-enoyl-[acyl-carrier protein] + NADPH -> NADP+ + Hexanoyl-ACP (n-C6_0ACP)  (cytosol)

11. 3-oxoacyl-[acyl-carrier-protein] synthase (n-C8_0), EC 2.3.1.86
   H+ + Malonyl-[acyl-carrier protein] + Hexanoyl-ACP (n-C6_0ACP) -> CO2 + 3-Oxooctanoyl-[acyl-carrier protein] + acyl carrier protein  (cytosol)

12. 3-oxoacyl-[acyl-carrier-protein] reductase (n-C8_0), EC 1.1.1.100, 2.3.1.-, 2.3.1.85
   H+ + NADPH + 3-Oxooctanoyl-[acyl-carrier protein] <-> (R)-3-Hydroxyoctanoyl-[acyl-carrier protein] + NADP+  (cytosol)

13. 3-hydroxyacyl-[acyl-carrier-protein] dehydratase (n-C8_0), EC 2.3.1.-, 2.3.1.85, 2.3.1.86
   (R)-3-Hydroxyoctanoyl-[acyl-carrier protein] -> H2O + trans-Oct-2-enoyl-[acyl-carrier protein]  (cytosol)

14. enoyl-[acyl-carrier-protein] reductase (NADPH) (n-C8_0), EC 2.3.1.86
   H+ + trans-Oct-2-enoyl-[acyl-carrier protein] + NADPH -> NADP+ + Octanoyl-ACP (n-C8_0ACP)  (cytosol)

15. 3-oxoacyl-[acyl-carrier-protein] synthase (n-C10_0), EC 2.3.1.86
   H+ + Malonyl-[acyl-carrier protein] + Octanoyl-ACP (n-C8_0ACP) -> CO2 + 3-Oxodecanoyl-[acyl-carrier protein] + acyl carrier protein  (cytosol)

16. 3-oxoacyl-[acyl-carrier-protein] reductase (n-C10_0), EC 1.1.1.100, 2.3.1.-, 2.3.1.85
   H+ + 3-Oxodecanoyl-[acyl-carrier protein] + NADPH <-> (R)-3-Hydroxydecanoyl-[acyl-carrier protein] + NADP+  (cytosol)

17. 3-hydroxyacyl-[acyl-carrier-protein] dehydratase (n-C10_0), EC 2.3.1.-, 2.3.1.85, 2.3.1.86
   (R)-3-Hydroxydecanoyl-[acyl-carrier protein] -> H2O + trans-Dec-2-enoyl-[acyl-carrier protein]  (cytosol)

18. enoyl-[acyl-carrier-protein] reductase (NADPH) (n-C10_0), EC 2.3.1.86
   H+ + trans-Dec-2-enoyl-[acyl-carrier protein] + NADPH -> NADP+ + Decanoyl-ACP (n-C10_0ACP)  (cytosol)

19. 3-oxoacyl-[acyl-carrier-protein] synthase (n-C12_0), EC 2.3.1.86
   H+ + Malonyl-[acyl-carrier protein] + Decanoyl-ACP (n-C10_0ACP) -> CO2 + 3-Oxododecanoyl-[acyl-carrier protein] + acyl carrier protein  (cytosol)

20. 3-oxoacyl-[acyl-carrier-protein] reductase (n-C12_0), EC 1.1.1.100, 2.3.1.-, 2.3.1.85
   H+ + NADPH + 3-Oxododecanoyl-[acyl-carrier protein] <-> (R)-3-Hydroxydodecanoyl-[acyl-carrier protein] + NADP+  (cytosol)

21. 3-hydroxyacyl-[acyl-carrier-protein] dehydratase (n-C12_0), EC 2.3.1.-, 2.3.1.85, 2.3.1.86
   (R)-3-Hydroxydodecanoyl-[acyl-carrier protein] -> H2O + trans-Dodec-2-enoyl-[acyl-carrier protein]  (cytosol)

22. enoyl-[acyl-carrier-protein] reductase (NADPH) (n-C12_0), EC 2.3.1.86
   H+ + trans-Dodec-2-enoyl-[acyl-carrier protein] + NADPH -> NADP+ + Dodecanoyl-ACP (n-C12_0ACP)  (cytosol)

23. 3-oxoacyl-[acyl-carrier-protein] synthase (n-C14_0), EC 2.3.1.86
   H+ + Malonyl-[acyl-carrier protein] + Dodecanoyl-ACP (n-C12_0ACP) -> CO2 + 3-Oxotetradecanoyl-[acyl-carrier protein] + acyl carrier protein  (cytosol)

24. 3-oxoacyl-[acyl-carrier-protein] reductase (n-C14_0), EC 1.1.1.100, 2.3.1.-, 2.3.1.85
   H+ + NADPH + 3-Oxotetradecanoyl-[acyl-carrier protein] -> (R)-3-Hydroxytetradecanoyl-[acyl-carrier protein] + NADP+  (cytosol)

25. 3-hydroxyacyl-[acyl-carrier-protein] dehydratase (n-C14_0), EC 2.3.1.-, 2.3.1.85, 2.3.1.86
   (R)-3-Hydroxytetradecanoyl-[acyl-carrier protein] -> H2O + trans-Tetradec-2-enoyl-[acyl-carrier protein]  (cytosol)

26. enoyl-[acyl-carrier-protein] reductase (NADPH) (n-C14_0), EC 2.3.1.86
   H+ + trans-Tetradec-2-enoyl-[acyl-carrier protein] + NADPH -> NADP+ + Myristoyl-ACP (n-C14_0ACP)  (cytosol)

27. 3-oxoacyl-[acyl-carrier-protein] synthase (n-C16_0), EC 2.3.1.86
   H+ + Malonyl-[acyl-carrier protein] + Myristoyl-ACP (n-C14_0ACP) -> CO2 + 3-Oxohexadecanoyl-[acyl-carrier protein] + acyl carrier protein  (cytosol)

28. 3-oxoacyl-[acyl-carrier-protein] reductase (n-C16_0), EC 1.1.1.100, 2.3.1.-, 2.3.1.85
   H+ + NADPH + 3-Oxohexadecanoyl-[acyl-carrier protein] <-> R-3-hydroxypalmitoyl-[acyl-carrier protein] + NADP+  (cytosol)

29. 3-hydroxyacyl-[acyl-carrier-protein] dehydratase (n-C16_0), EC 2.3.1.-, 2.3.1.85, 2.3.1.86
   R-3-hydroxypalmitoyl-[acyl-carrier protein] -> H2O + trans-Hexadec-2-enoyl-[acyl-carrier protein]  (cytosol)

30. enoyl-[acyl-carrier-protein] reductase (NADPH) (n-C16_0), EC 1.3.1.10
   H+ + trans-Hexadec-2-enoyl-[acyl-carrier protein] + NADPH -> NADP+ + Palmitoyl-ACP (n-C16_0ACP)  (cytosol)

31. 3-oxoacyl-[acyl-carrier-protein] synthase (n-C18_0), EC 2.3.1.41
   H+ + Malonyl-[acyl-carrier protein] + Palmitoyl-ACP (n-C16_0ACP) -> CO2 + 3-Oxooctadecanoyl-[acyl-carrier protein] + acyl carrier protein  (cytosol)

32. 3-oxoacyl-[acyl-carrier-protein] reductase (n-C18_0), EC 1.1.1.100
   H+ + NADPH + 3-Oxooctadecanoyl-[acyl-carrier protein] -> (R)-3-Hydroxyoctadecanoyl-[acyl-carrier protein] + NADP+  (cytosol)

33. 3-hydroxyacyl-[acyl-carrier-protein] dehydratase (n-C18_0), EC 2.3.1.-, 4.2.1.-, 4.2.1.61
   (R)-3-Hydroxyoctadecanoyl-[acyl-carrier protein] -> H2O + trans-octadec-2-enoyl-[acyl-carrier protein]  (cytosol)

34. enoyl-[acyl-carrier-protein] reductase (NADPH) (n-C18_0), EC 1.3.1.10
   H+ + trans-octadec-2-enoyl-[acyl-carrier protein] + NADPH -> NADP+ + Octadecanoyl-ACP (n-C18_0ACP)  (cytosol)

35. trans-2-decenoyl-ACP isomerase
   trans-Dec-2-enoyl-[acyl-carrier protein] <-> cis-dec-3-enoyl-[acyl-carrier protein] (n-C10_1)  (cytosol)

36. 3-oxoacyl-[acyl-carrier-protein] synthase (n-C12_1), EC 2.3.1.41
   H+ + Malonyl-[acyl-carrier protein] + cis-dec-3-enoyl-[acyl-carrier protein] (n-C10_1) -> CO2 + 3-oxo-cis-dodec-5-enoyl-[acyl-carrier protein] + acyl carrier protein  (cytosol)

37. 3-oxoacyl-[acyl-carrier-protein] reductase (n-C12_1), EC 1.1.1.100
   H+ + NADPH + 3-oxo-cis-dodec-5-enoyl-[acyl-carrier protein] -> (R)-3-hydroxy-cis-dodec-5-enoyl-[acyl-carrier protein] + NADP+  (cytosol)

38. 3-hydroxyacyl-[acyl-carrier-protein] dehydratase (n-C12_1), EC 4.2.1.61
   (R)-3-hydroxy-cis-dodec-5-enoyl-[acyl-carrier protein] -> H2O + trans-3-cis-5-dodecenoyl-[acyl-carrier protein]  (cytosol)

39. enoyl-[acyl-carrier-protein] reductase (NADPH) (n-C12_1), EC 1.3.1.10
   H+ + trans-3-cis-5-dodecenoyl-[acyl-carrier protein] + NADPH -> NADP+ + cis-dodec-5-enoyl-[acyl-carrier protein] (n-C12_1)  (cytosol)

40. 3-oxoacyl-[acyl-carrier-protein] synthase (n-C14_1), EC 2.3.1.41
   H+ + Malonyl-[acyl-carrier protein] + cis-dodec-5-enoyl-[acyl-carrier protein] (n-C12_1) -> CO2 + 3-oxo-cis-myristol-7-eoyl-[acyl-carrier protein] + acyl carrier protein  (cytosol)

41. 3-oxoacyl-[acyl-carrier-protein] reductase (n-C14_1), EC 1.1.1.100
   H+ + NADPH + 3-oxo-cis-myristol-7-eoyl-[acyl-carrier protein] -> (R)-3-hydroxy-cis-myristol-7-eoyl-[acyl-carrier protein] + NADP+  (cytosol)

42. 3-hydroxyacyl-[acyl-carrier-protein] dehydratase (n-C14_1), EC 4.2.1.61
   (R)-3-hydroxy-cis-myristol-7-eoyl-[acyl-carrier protein] -> H2O + trans-3-cis-7-myristoleoyl-[acyl-carrier protein]  (cytosol)

43. enoyl-[acyl-carrier-protein] reductase (NADPH) (n-C14_1), EC 1.3.1.10
   H+ + trans-3-cis-7-myristoleoyl-[acyl-carrier protein] + NADPH -> NADP+ + cis-tetradec-7-enoyl-[acyl-carrier protein] (n-C14_1)  (cytosol)

44. 3-oxoacyl-[acyl-carrier-protein] synthase (n-C16_1), EC 2.3.1.41
   H+ + Malonyl-[acyl-carrier protein] + cis-tetradec-7-enoyl-[acyl-carrier protein] (n-C14_1) -> CO2 + 3-oxo-cis-palm-9-eoyl-[acyl-carrier protein] + acyl carrier protein  (cytosol)

45. 3-oxoacyl-[acyl-carrier-protein] reductase (n-C16_1), EC 1.1.1.100
   H+ + NADPH + 3-oxo-cis-palm-9-eoyl-[acyl-carrier protein] -> (R)-3-hydroxy-cis-palm-9-eoyl-[acyl-carrier protein] + NADP+  (cytosol)

46. 3-hydroxyacyl-[acyl-carrier-protein] dehydratase (n-C16_1), EC 4.2.1.61
   (R)-3-hydroxy-cis-palm-9-eoyl-[acyl-carrier protein] -> H2O + trans-3-cis-9-palmitoleoyl-[acyl-carrier protein]  (cytosol)

47. enoyl-[acyl-carrier-protein] reductase (NADPH) (n-C16_1), EC 1.3.1.10
   H+ + trans-3-cis-9-palmitoleoyl-[acyl-carrier protein] + NADPH -> NADP+ + cis-hexadec-9-enoyl-[acyl-carrier protein] (n-C16_1)  (cytosol)

48. 3-oxoacyl-[acyl-carrier-protein] synthase (n-C18_1), EC 2.3.1.179
   H+ + Malonyl-[acyl-carrier protein] + cis-hexadec-9-enoyl-[acyl-carrier protein] (n-C16_1) -> CO2 + 3-oxo-cis-vacc-11-enoyl-[acyl-carrier protein] + acyl carrier protein  (cytosol)

49. 3-oxoacyl-[acyl-carrier-protein] reductase (n-C18_1), EC 1.1.1.100
   H+ + NADPH + 3-oxo-cis-vacc-11-enoyl-[acyl-carrier protein] -> (R)-3-hydroxy-cis-vacc-11-enoyl-[acyl-carrier protein] + NADP+  (cytosol)

50. 3-hydroxyacyl-[acyl-carrier-protein] dehydratase (n-C18_1), EC 4.2.1.61
   (R)-3-hydroxy-cis-vacc-11-enoyl-[acyl-carrier protein] -> H2O + trans-3-cis-11-vacceoyl-[acyl-carrier protein]  (cytosol)

51. enoyl-[acyl-carrier-protein] reductase (NADPH) (n-C18_1), EC 1.3.1.10
   H+ + trans-3-cis-11-vacceoyl-[acyl-carrier protein] + NADPH -> NADP+ + cis-octadec-11-enoyl-[acyl-carrier protein] (n-C18_1)  (cytosol)

52. D-alanine-D-alanine ligase (reversible), EC 6.3.2.4
   ATP + 2 D-Alanine <-> ADP + H+ + Phosphate + D-Alanyl-D-alanine  (cytosol)

53. UDP-N-acetylmuramoyl-L-alanyl-D-glutamyl-meso-2,6-diaminopimeloyl-D-alanyl-D-alanine synthetase, EC 6.3.2.10
   ATP + D-Alanyl-D-alanine + UDP-N-acetylmuramoyl-L-alanyl-D-gamma-glutamyl-meso-2,6-diaminopimelate -> ADP + H+ + Phosphate + UDP-N-acetylmuramoyl-L-alanyl-D-glutamyl-meso-2,6-diaminopimeloyl-D-alanyl-D-alanine  (cytosol)

54. phospho-N-acetylmuramoyl-pentapeptide-transferase (meso-2,6-diaminopimelate), EC 2.7.8.13
   Undecaprenyl phosphate + UDP-N-acetylmuramoyl-L-alanyl-D-glutamyl-meso-2,6-diaminopimeloyl-D-alanyl-D-alanine -> UMP + Undecaprenyl-diphospho-N-acetylmuramoyl-L-alanyl-D-glutamyl-meso-2,6-diaminopimeloyl-D-alanyl-D-alanine  (cytosol)

55. UDP-N-acetylglucosamine-N-acetylmuramyl-(pentapeptide)pyrophosphoryl-undecaprenol N-acetylglucosamine transferase, EC 2.4.1.227
   Undecaprenyl-diphospho-N-acetylmuramoyl-L-alanyl-D-glutamyl-meso-2,6-diaminopimeloyl-D-alanyl-D-alanine + UDP-N-acetyl-D-glucosamine -> H+ + UDP + Undecaprenyl-diphospho-N-acetylmuramoyl-(N-acetylglucosamine)-L-ala-D-glu-meso-2,6-diaminopimeloyl-D-ala-D-ala  (cytosol)

56. mannose-1-phosphate guanylyltransferase(GDP), EC 2.7.7.22
   H+ + GDP + D-Mannose 1-phosphate -> Phosphate + GDP-D-mannose  (cytosol)

57. GDP-D-mannose dehydratase, EC 4.2.1.47
   GDP-D-mannose -> H2O + GDP-4-dehydro-6-deoxy-D-mannose  (cytosol)

58. undecaprenyl-diphosphatase
   H2O + Undecaprenyl diphosphate -> H+ + Phosphate + Undecaprenyl phosphate  (cytosol)

59. glucose-1-phosphate thymidylyltransferase, EC 2.7.7.24
   H+ + dTTP + D-Glucose 1-phosphate -> Diphosphate + dTDPglucose  (cytosol)

60. dTDPglucose 4,6-dehydratase, EC 4.2.1.46
   dTDPglucose -> H2O + dTDP-4-dehydro-6-deoxy-D-glucose  (cytosol)

61. dTDP-4-dehydrorhamnose 3,5-epimerase, EC 5.1.3.13
   dTDP-4-dehydro-6-deoxy-D-glucose -> dTDP-4-dehydro-6-deoxy-L-mannose  (cytosol)

62. dTDP-4-dehydrorhamnose reductase, EC 1.1.1.133
   H+ + NADPH + dTDP-4-dehydro-6-deoxy-L-mannose -> NADP+ + dTDP-L-rhamnose  (cytosol)

63. myo-inositol 1-phosphatase, EC 3.1.3.25
   H2O + 1D-myo-Inositol 1-phosphate -> Phosphate + myo-Inositol  (cytosol)

64. glucosamine-1-phosphate N-acetyltransferase, EC 2.3.1.157, 2.3.1.4
   Acetyl-CoA + D-Glucosamine 1-phosphate -> H+ + CoA + N-Acetyl-D-glucosamine 1-phosphate  (cytosol)

65. UDP-N-acetylglucosamine diphosphorylase, EC 2.7.7.23
   H+ + UTP + N-Acetyl-D-glucosamine 1-phosphate -> Diphosphate + UDP-N-acetyl-D-glucosamine  (cytosol)

66. UDP-N-acetylglucosamine 1-carboxyvinyltransferase, EC 2.5.1.7
   Phosphoenolpyruvate + UDP-N-acetyl-D-glucosamine -> Phosphate + UDP-N-acetyl-3-O-(1-carboxyvinyl)-D-glucosamine  (cytosol)

67. UDP-N-acetylenolpyruvoylglucosamine reductase, EC 1.3.1.98
   H+ + NADPH + UDP-N-acetyl-3-O-(1-carboxyvinyl)-D-glucosamine -> NADP+ + UDP-N-acetylmuramate  (cytosol)

68. UDP-N-acetylmuramoyl-L-alanine synthetase, EC 6.3.2.8
   ATP + L-Alanine + UDP-N-acetylmuramate -> ADP + H+ + Phosphate + UDP-N-acetylmuramoyl-L-alanine  (cytosol)

69. UDP-N-acetylmuramoyl-L-alanyl-D-glutamate synthetase, EC 6.3.2.9
   ATP + D-Glutamate + UDP-N-acetylmuramoyl-L-alanine -> ADP + H+ + Phosphate + UDP-N-acetylmuramoyl-L-alanyl-D-glutamate  (cytosol)

70. UDP-N-acetylmuramoyl-L-alanyl-D-glutamyl-meso-2,6-diaminopimelate synthetase, EC 6.3.2.13
   ATP + meso-2,6-Diaminoheptanedioate + UDP-N-acetylmuramoyl-L-alanyl-D-glutamate -> ADP + H+ + Phosphate + UDP-N-acetylmuramoyl-L-alanyl-D-gamma-glutamyl-meso-2,6-diaminopimelate  (cytosol)